One subsystem of Path2Models BMID000000141523, a genome-scale metabolic model of Arcanobacterium haemolyticum (strain ATCC 9345 / DSM 20595 / NBRC 15585 / NCTC 8452 / 11018): 4 reactions and 2 genes.
The model assigns no subsystems; reactions are grouped by the KEGG pathway of their KEGG reaction, so a group may be only a fragment of its pathway. Arrows are two-way because the pipeline did not curate directions.

1. protein N6-(octanoyl)lysine:sulfur sulfurtransferase, EC 2.8.1.8
   2 5'-deoxyadenosine + 2 L-methionine zwitterion + a [lipoyl-carrier protein] N6-lipoyl-L-lysine ⇌ 2 S-adenosyl-L-methionine + Protein N6-(octanoyl)lysine + 2 a sulfur acceptor  (intracellular)
   Genes: Arch_1446
   KEGG R07767

2. octanoyl-[acp]:protein N6-octanoyltransferase, EC 2.3.1.181
   apoprotein + octanoyl-[acyl-carrier protein] ⇌ Protein N6-(octanoyl)lysine + holo-[acyl-carrier protein]  (intracellular)
   Genes: Arch_1445
   KEGG R07766

3. lipoyl-[acp]:protein N6-lipoyltransferase, EC 2.3.1.181
   holo-[acyl-carrier protein] + a [lipoyl-carrier protein] N6-lipoyl-L-lysine ⇌ Lipoyl-[acp] + apoprotein  (intracellular)
   Genes: Arch_1445
   KEGG R07769

4. octanoyl-[acp]:sulfur sulfurtransferase, EC 2.8.1.8
   2 5'-deoxyadenosine + 2 L-methionine zwitterion + Lipoyl-[acp] ⇌ 2 S-adenosyl-L-methionine + 2 a sulfur acceptor + octanoyl-[acyl-carrier protein]  (intracellular)
   Genes: Arch_1446
   KEGG R07768

Subsystem: Lipoic acid metabolism